One subsystem of Th17_Cell_SpecificModel (HelikarLab/COMO), a genome-scale metabolic model of Homo sapiens: 4 reactions.

- S-Adenosyl-L-Methionine + L-Histidine <=> 3-Methylhistidine + S-Adenosyl-L-Homocysteine + H+ in the cytoplasm. Formation of Methyl-Histidine (EC 2.1.1.-), no gene assigned. smiley solution for gap filling. One proton added to product side for mass and charge balancing.
- 4-Aminobutanoate + ATP + L-Histidine => AMP + H+ + Homocarnosine + Diphosphate in the cytoplasm. Formation of Homocarnosine (EC 6.3.2.11), no gene assigned. smiley solution for gap filling. One proton added to product side for mass and charge balancing.
- S-[2-Carboxy-1-(1 H-Imidazol-4-Yl)Ethyl]-L-Cysteine + Acetyl Coenzyme A => N-Acetyl-S-[2-Carboxy-1-(1 H-Imidazol-4-Yl)Ethyl]-L-Cysteine + CoA + H+ in the cytoplasm. RE3629 (EC 3.1.2.2), no gene assigned.
- N-Acetyl-S-[2-Carboxy-1-(1 H-Imidazol-4-Yl)Ethyl]-L-Cysteine + H2O <=> S-[2-Carboxy-1-(1 H-Imidazol-4-Yl)Ethyl]-L-Cysteine + Acetate in the cytoplasm. RE3630C (EC 3.1.2.2), no gene assigned.

Subsystem: Histidine metabolism